Vitamin B2 metabolism in Enterobacter hormaechei YT2
Subsystem of AGORA2 Enterobacter hormaechei YT2, a genome-scale metabolic model of Enterobacter hormaechei YT2, version 2.01. It holds 15 reactions and 16 genes.

reaction | equation | compartment | EC | gene rule | PMID
3,4-Dihydroxy-2-butanone-4-phosphate synthase | D-ribulose 5-phosphate(2-) => 3,4-dihydroxy-2-butanone 4-phosphate + Formate + H+ | cytosol | 4.1.99.12 | 1259823.3.40_6.peg | -
riboflavin synthase | 4-(1-D-Ribitylamino)-5-aminouracil + 3,4-dihydroxy-2-butanone 4-phosphate => 6,7-Dimethyl-8-(1-D-ribityl)lumazine + 2 H2O + phosphate | cytosol | 2.5.1.9 | 1259823.3.1965_8.peg | -
riboflavin synthase | 2 6,7-Dimethyl-8-(1-D-ribityl)lumazine => 4-(1-D-Ribitylamino)-5-aminouracil + Riboflavin | cytosol | 2.5.1.9 | 1259823.3.2835_10.peg | -
Riboflavin Kinase | ATP + Riboflavin => ADP + FMN + H+ | cytosol | 2.7.1.26 | 1259823.3.2253_17_19.peg | -
FMN Adenylyltransferase | ATP + FMN + H+ => FAD + Diphosphate | cytosol | 2.7.7.2 | 1259823.3.2253_17_19.peg | -
FMN reductase | FMN + H+ + NADH => Reduced FMN + NAD+ | cytosol | 1.5.1.29 | g.25881.CDS.3834 | -
Ferroxidase | 4 Fe2+ + 4 H+ + O2 => 4 Fe3+ + 2 H2O | cytosol | 1.16.3.1 | g.25881.CDS.3851 | -
GTP cyclohydrolase II | GTP + 3 H2O => 2,5-Diamino-6-hydroxy-4-(5-phosphoribosylamino)-pyrimidine + Formate + 2 H+ + Diphosphate | cytosol | 3.5.4.25 | 1259823.3.1391.peg | -
diaminohydroxyphosphoribosylaminopyrimidine deaminase | 2,5-Diamino-6-hydroxy-4-(5-phosphoribosylamino)-pyrimidine + H2O + H+ => 5-Amino-6-(5-phosphoribosylamino)uracil + Ammonium | cytosol | 3.5.4.26 | (g.25881.CDS.2674) and (g.25881.CDS.2674) | -
5-amino-6-(5-phosphoribosylamino)uracil reductase | 5-Amino-6-(5-phosphoribosylamino)uracil + H+ + NADPH => 5-Amino-6-(5-phosphoribitylamino)uracil + NADP+ | cytosol | 1.1.1.193 | 1259823.3.1966_2_5.peg | -
pyrimidine phosphatase | 5-Amino-6-(5-phosphoribitylamino)uracil + H2O => 4-(1-D-Ribitylamino)-5-aminouracil + phosphate | cytosol | 3.1.3.- | - | -
GTP cyclohydrolase II (25drapp) | GTP + 3 H2O => 2,5-Diamino-6-(ribosylamino)-4-(3H)-pyrimidinone 5-phosphate + Formate + 2 H+ + Diphosphate | cytosol | 3.5.4.25 | 1259823.3.peg.1391 | -
diaminohydroxyphosphoribosylaminopryrimidine deaminase (25drapp) | 2,5-Diamino-6-(ribosylamino)-4-(3H)-pyrimidinone 5-phosphate + H2O + H+ => 5-Amino-6-(5-phosphoribosylamino)uracil + Ammonium | cytosol | 3.5.4.26 | 1259823.3.1966_2_5.peg | -
GTP diphosphokinase | ATP + GTP => AMP + Guanosine 3-diphosphate 5-triphosphate + H+ | cytosol | 2.7.6.5 | ((g.25881.CDS.806)) or ((g.25881.CDS.3538)) | -
5-Nucleotidase (dTMP) | H2O + NMN => phosphate + N-Ribosylnicotinamide | cytosol | 3.1.3.35, 3.1.3.5, 3.1.3.89 | ((g.25881.CDS.1508 or g.25881.CDS.1276 or g.25881.CDS.1273)) or ((g.25881.CDS.2156)) | -

Genes: 1259823.3.1966_2_5.peg, 1259823.3.40_6.peg, g.25881.CDS.2674, g.25881.CDS.3851, 1259823.3.2253_17_19.peg, g.25881.CDS.3834, 1259823.3.1391.peg, 1259823.3.peg.1391, g.25881.CDS.806, g.25881.CDS.3538, g.25881.CDS.1508, g.25881.CDS.1276, g.25881.CDS.1273, g.25881.CDS.2156, 1259823.3.1965_8.peg, 1259823.3.2835_10.peg